MAGs_co_1157 (ParkinsonLab/ChickenGIT_modeling): purine deoxyribonucleosides degradation I
Organism: an organism or community that the file does not name
3 reactions and 1 gene.

reaction | equation | compartment | EC | gene rule | PMID
Deoxyguanosine:orthophosphate ribosyltransferase | Phosphate + Deoxyguanosine <-> deoxyribose-1-phosphate + Guanine | cytosol | 2.4.2.2, 2.4.2.4 | MAGs_co_1157_fna11_34137_35429 | -
deoxyuridine:orthophosphate 2-deoxy-D-ribosyltransferase | Phosphate + Deoxyuridine <-> Uracil + deoxyribose-1-phosphate | cytosol | 2.4.2.2, 2.4.2.4 | MAGs_co_1157_fna11_34137_35429 | -
Deoxyinosine:orthophosphate ribosyltransferase | Phosphate + Deoxyinosine <-> HYXN + deoxyribose-1-phosphate | cytosol | 2.4.2.2, 2.4.2.4 | MAGs_co_1157_fna11_34137_35429 | -